Phenylalanine metabolism in Lactiplantibacillus plantarum
Subsystem of Lactobacillus plantarum strain P62 (Tjmoutinho/Lactobacillus), a genome-scale metabolic model of Lactiplantibacillus plantarum. It holds 3 reactions and 4 genes.
The model file names no subsystems; reactions are grouped by the subsystem or pathway that their identifiers have in BiGG, VMH, KEGG or MetaCyc, so a group may be only a fragment of its pathway.

- H2O + H+ + 2-Phenylacetamide <-> NH3 + PACT in the cytosol. 2-phenylacetamide amidohydrolase (EC 3.5.1.4), encoded by 1590_._331_._peg_._2249.
- NAD + CoA + Acetaldehyde <-> NADH + Acetyl-CoA + H+ in the cytosol. acetaldehyde:NAD+ oxidoreductase (CoA-acetylating) (EC 1.2.1.10), encoded by 1590_._331_._peg_._1822 or 1590_._331_._peg_._209.
- 2-Oxoglutarate + L-Phenylalanine <-> L-Glutamate + Phenylpyruvate in the cytosol. L-Phenylalanine:2-oxoglutarate aminotransferase (EC 2.6.1.1, 2.6.1.5, 2.6.1.57), encoded by 1590_._331_._peg_._2909.

Genes: 1590_._331_._peg_._2249, 1590_._331_._peg_._1822, 1590_._331_._peg_._209, 1590_._331_._peg_._2909